Path2Models BMID000000141730: Reactions with no subsystem (part 4 of 6)
Organism: Glaciecola nitratireducens (strain JCM 12485 / KCTC 12276 / FR1064)
817 reactions and 629 genes.

409. MNXR22325_i, EC 2.3.1.16
   CoA + 3,22-dioxochol-4-en-24-oyl-CoA <-> acetyl-CoA(4-) + 3-oxo-23,24-bisnorchol-4-en-22-oyl-CoA  (intracellular)
   Genes: MetaCyc_GJU2_1205_MONOMER or MetaCyc_GJU2_2933_MONOMER

410. MNXR63950_i, EC 2.3.1.16, 2.3.1.n11
   CoA + 3-oxo-5,6-dehydrosuberyl-CoA <-> acetyl-CoA(4-) + 2,3-dehydroadipyl-CoA  (intracellular)
   Genes: MetaCyc_GJU2_113_MONOMER

411. MNXR63951_i, EC 4.2.1.17
   H2O + 2,3-dehydroadipyl-CoA <-> 3-hydroxyadipyl-CoA  (intracellular)
   Genes: MetaCyc_GJU2_104_MONOMER or MetaCyc_GJU2_569_MONOMER or MetaCyc_GJU2_1909_MONOMER or MetaCyc_GJU2_1997_MONOMER or MetaCyc_GJU2_2178_MONOMER

412. MNXR63213_i, EC 2.3.1.174
   CoA + 3-oxoadipyl-CoA(5-) <-> acetyl-CoA(4-) + succinyl-CoA  (intracellular)
   Genes: MetaCyc_GJU2_113_MONOMER

413. MNXR64187_i, EC 6.2.1.5
   ADP + phosphate + succinyl-CoA <-> CoA + succinate(2-) + ATP  (intracellular)
   Genes: MetaCyc_GJU2_2026_MONOMER or MetaCyc_GJU2_2027_MONOMER

414. MNXR61630_i, EC 2.8.3.5
   3-oxo monocarboxylic acid + succinyl-CoA <-> 3-oxo-fatty acyl-CoA(4-) + succinate(2-)  (intracellular)
   Genes: MetaCyc_GJU2_1960_MONOMER or MetaCyc_GJU2_1961_MONOMER

415. MNXR64155_i, EC 2.8.3.5
   acetoacetate + succinyl-CoA <-> succinate(2-) + acetoacetyl-CoA  (intracellular)
   Genes: MetaCyc_GJU2_1960_MONOMER or MetaCyc_GJU2_1961_MONOMER

416. MNXR61623_i, EC 2.8.3.9
   acetoacetate + butanoyl-CoA <-> butyrate + acetoacetyl-CoA  (intracellular)
   Genes: MetaCyc_GJU2_1960_MONOMER

417. MNXR61851_i, EC 2.3.1.9
   CoA + acetoacetyl-CoA <-> 2 acetyl-CoA(4-)  (intracellular)
   Genes: MetaCyc_GJU2_113_MONOMER or MetaCyc_GJU2_230_MONOMER or MetaCyc_GJU2_1701_MONOMER or MetaCyc_GJU2_3171_MONOMER

418. MNXR22346_i, EC 3.1.2.-
   H2O + 3-[(3aS,4S,5R,7aS)-5-hydroxy-7a-methyl-1-oxo-octahydro-1H-inden-4-yl]-3-oxopropanoyl-CoA <-> H(+) + 3-[(3aS,4S,5R,7aS)-5-hydroxy-7a-methyl-1-oxo-octahydro-1H-indene-4-carboxylate + acetyl-CoA(4-)  (intracellular)

419. TDPFUCACTRANS-RXN.c, EC 2.3.1.-, 2.3.1.210
   H(+) + CoA + dTDP-4-acetamido-4,6-dideoxy-D-galactose <-> dTDP-4-amino-4,6-dideoxy-D-galactose + acetyl-CoA(4-)  (intracellular)

420. MNXR63875_i, EC 6.4.1.2
   a biotinylated [BCCP dimer] + malonyl-CoA <-> a carboxylated-biotinylated [BCCP dimer] + acetyl-CoA(4-)  (intracellular)
   Genes: MetaCyc_GJU2_1444_MONOMER or MetaCyc_GJU2_2442_MONOMER

421. MNXR62028_i, EC 2.3.1.9
   CoA + 2-methylacetoacetyl-CoA(4-) <-> acetyl-CoA(4-) + propanoyl-CoA  (intracellular)
   Genes: MetaCyc_GJU2_113_MONOMER or MetaCyc_GJU2_230_MONOMER or MetaCyc_GJU2_1701_MONOMER or MetaCyc_GJU2_3171_MONOMER

422. MNXR62077_i, EC 6.2.1.17
   diphosphate(3-) + AMP + propanoyl-CoA <-> CoA + ATP + propionate  (intracellular)
   Genes: MetaCyc_GJU2_3351_MONOMER

423. MNXR62080_i, EC 6.4.1.3
   H(+) + ADP + phosphate + (S)-methylmalonyl-CoA <-> ATP + bicarbonate + propanoyl-CoA  (intracellular)
   Genes: MetaCyc_GJU2_1408_MONOMER or MetaCyc_GJU2_1698_MONOMER

424. MNXR62030_i, EC 6.4.1.4
   H(+) + ADP + phosphate + 3-methylglutaconyl-CoA <-> ATP + bicarbonate + 3-methylcrotonyl-CoA  (intracellular)
   Genes: MetaCyc_GJU2_1696_MONOMER

425. MNXR62625_i, EC 2.3.1.9
   CoA + β-ketovaleryl-CoA <-> acetyl-CoA(4-) + propanoyl-CoA  (intracellular)
   Genes: MetaCyc_GJU2_113_MONOMER or MetaCyc_GJU2_230_MONOMER or MetaCyc_GJU2_1701_MONOMER or MetaCyc_GJU2_3171_MONOMER

426. MNXR61478_i, EC 2.3.3.5
   H2O + oxaloacetate + propanoyl-CoA <-> H(+) + CoA + (2S,3S)-2-methylcitrate(3-)  (intracellular)
   Genes: MetaCyc_GJU2_3155_MONOMER

427. MNXR33677_i, EC 4.2.1.79
   (Z)-but-2-ene-1,2,3-tricarboxylate + H2O <-> (2S,3S)-2-methylcitrate(3-)  (intracellular)
   Genes: MetaCyc_GJU2_3409_MONOMER

428. MNXR19372_i, EC 2.3.1.128
   CoA + a ribosomal protein-N-acetyl-L-alanine <-> acetyl-CoA(4-) + a ribosomal protein-L-alanine  (intracellular)
   Genes: MetaCyc_GJU2_2288_MONOMER

429. MNXR55828_i, EC 2.3.1.12
   (R)-dihydrolipoamide + acetyl-CoA(4-) <-> CoA + S-acetyldihydrolipoamide  (intracellular)
   Genes: MetaCyc_GJU2_2866_MONOMER

430. phytanoyl-CoA, 2-oxoglutarate:oxygen oxidoreductase (2-hydroxylating), EC 1.14.11.18
   CO(2) + succinate(2-) + 2-hydroxyphytanoyl-CoA(4-) <-> 2-oxoglutarate + dioxygen + phytanoyl-CoA(4-)  (intracellular)
   Genes: MetaCyc_GJU2_3328_MONOMER or MetaCyc_GJU2_3616_MONOMER

431. MNXR64142_i, EC 1.14.11.-
   CO(2) + succinate(2-) + a 2-hydroxy-3-methyl-branched 2,3,4-saturated fatty acyl-CoA <-> 2-oxoglutarate + dioxygen + a 3-methyl-branched 2,3,4-saturated fatty acyl-CoA  (intracellular)
   Genes: MetaCyc_GJU2_3328_MONOMER or MetaCyc_GJU2_3616_MONOMER

432. MNXR22215_i
   2 Fe(2+) + 2 dioxygen <-> 2 Fe(3+) + 2 superoxide  (intracellular)

433. MNXR62621_i
   H(+) + Fe(2+) + hydrogen peroxide <-> Fe(3+) + H2O + hydroxyl  (intracellular)

434. MNXR62371_i
   H(+) + 8-oxo-GTP <-> GTP + hydroxyl  (intracellular)

435. MNXR62372_i
   H(+) + 8-oxo-dGTP <-> dGTP(3-) + hydroxyl  (intracellular)

436. superoxide:superoxide oxidoreductase, EC 1.15.1.1
   2 H(+) + 2 superoxide <-> hydrogen peroxide + dioxygen  (intracellular)
   Genes: MetaCyc_GJU2_2270_MONOMER

437. MNXR22261_i, EC 1.4.3.19
   H(+) + 2-iminoacetate + hydrogen peroxide <-> glycine + dioxygen  (intracellular)

438. MNXR63891_i, EC 4.1.2.5
   2-amino-3-hydroxybutanoic acid <-> glycine + acetaldehyde  (intracellular)
   Genes: MetaCyc_GJU2_1648_MONOMER

439. MNXR1047_i, EC 1.11.1.6
   2 H2O + acetaldehyde <-> hydrogen peroxide + ethanol  (intracellular)
   Genes: MetaCyc_GJU2_2771_MONOMER or MetaCyc_GJU2_605_MONOMER or MetaCyc_GJU2_3085_MONOMER or MetaCyc_GJU2_3243_MONOMER

440. MNXR23435_i, EC 3.1.3.1
   ethanol + phosphate <-> ethyl phosphate(2-) + H2O  (intracellular)
   Genes: MetaCyc_GJU2_2717_MONOMER or MetaCyc_GJU2_3603_MONOMER or MetaCyc_GJU2_994_MONOMER or MetaCyc_GJU2_1467_MONOMER or MetaCyc_GJU2_1468_MONOMER

441. MNXR19333_i, EC 1.13.12.16
   nitroethane + dioxygen <-> nitrite + acetaldehyde + MNXM9214_i  (intracellular)
   Genes: MetaCyc_GJU2_103_MONOMER

442. MNXR61976_i, EC 1.7.2.-
   H2O + 2 ferricytochrome c + hydroxylamine <-> 5 H(+) + nitrite + 2 a reduced c-type cytochrome  (intracellular)

443. MNXR63084_i
   a reduced c-type cytochrome + an oxidized cytochrome c554 <-> a reduced cytochrome c554 + ferricytochrome c  (intracellular)

444. MNXR61914_i, EC 1.9.3.1
   2 H2O + 4 ferricytochrome c <-> 4 a reduced c-type cytochrome + dioxygen  (intracellular)
   Genes: MetaCyc_GJU2_1745_MONOMER or MetaCyc_GJU2_1832_MONOMER or MetaCyc_GJU2_1833_MONOMER or MetaCyc_GJU2_1834_MONOMER or MetaCyc_GJU2_1835_MONOMER or MetaCyc_GJU2_3565_MONOMER or MetaCyc_GJU2_3567_MONOMER or MetaCyc_GJU2_3568_MONOMER

445. MNXR61999_i, EC 1.1.2.3
   (S)-lactate + 2 ferricytochrome c <-> 2 a reduced c-type cytochrome + pyruvate  (intracellular)
   Genes: MetaCyc_GJU2_297_MONOMER

446. MNXR61915_i, EC 1.11.1.5
   2 H2O + 2 ferricytochrome c <-> 2 a reduced c-type cytochrome + hydrogen peroxide  (intracellular)
   Genes: MetaCyc_GJU2_2513_MONOMER

447. 2-Acetolactate pyruvate-lyase (carboxylating), EC 2.2.1.6
   pyruvate + 2-Hydroxyethyl-ThPP <-> H(+) + 2-acetyllactate + Thiamine diphosphate  (intracellular)
   Genes: GNIT_2851 or GNIT_2967 or GNIT_2968

448. MNXR62612_i
   Thiamine diphosphate + a [pyruvate dehydrogenase E2 protein] N6-S-acetyldihydrolipoyl-L-lysine <-> a [pyruvate dehydrogenase E2 protein] N6-lipoyl-L-lysine + 2-Hydroxyethyl-ThPP  (intracellular)
   Genes: MetaCyc_GJU2_2673_MONOMER or MetaCyc_GJU2_2867_MONOMER or MetaCyc_GJU2_2868_MONOMER

449. MNXR24112_i, EC 1.2.4.1
   H(+) + pyruvate + a [pyruvate dehydrogenase E2 protein] N6-lipoyl-L-lysine <-> CO(2) + a [pyruvate dehydrogenase E2 protein] N6-S-acetyldihydrolipoyl-L-lysine  (intracellular)
   Genes: MetaCyc_GJU2_2673_MONOMER or MetaCyc_GJU2_2867_MONOMER or MetaCyc_GJU2_2868_MONOMER

450. MNXR63711_i, EC 2.5.1.74
   H(+) + 1,4-dihydroxy-2-naphthoate + Solanesyl diphosphate <-> H(+) + diphosphate(3-) + CO(2) + demethylmenaquinol-9  (intracellular)
   Genes: MetaCyc_GJU2_611_MONOMER

451. MNXR55224_i, EC 2.5.1.74
   H(+) + 1,4-dihydroxy-2-naphthoate + all-trans-Octaprenyl diphosphate <-> diphosphate(3-) + CO(2) + 2-demethylmenaquinol-8  (intracellular)
   Genes: MetaCyc_GJU2_611_MONOMER

452. MNXR710_i, EC 2.1.1.163
   H(+) + S-adenosyl-L-homocysteine + menaquinol-8 <-> S-adenosyl-L-methionine + 2-demethylmenaquinol-8  (intracellular)
   Genes: MetaCyc_GJU2_283_MONOMER or MetaCyc_GJU2_602_MONOMER

453. MNXR57386_i, EC 2.1.1.171
   H(+) + N2-methylguanine966 in 16S rRNA + S-adenosyl-L-homocysteine <-> guanine966 in 16S rRNA + S-adenosyl-L-methionine  (intracellular)
   Genes: MetaCyc_GJU2_529_MONOMER

454. MNXR62408_i, EC 2.1.1.185
   H(+) + 2-O-methylguanosine2251 in 23S rRNA + S-adenosyl-L-homocysteine <-> guanosine2251 in 23S rRNA + S-adenosyl-L-methionine  (intracellular)
   Genes: MetaCyc_GJU2_644_MONOMER

455. MNXR57578_i, EC 4.1.99.19
   2 H(+) + 2-iminoacetate + 5'-deoxyadenosine + L-methionine zwitterion + 4-methylphenol + an oxidized electron acceptor <-> S-adenosyl-L-methionine + AH2 + L-tyrosine zwitterion  (intracellular)

456. Isoquinoline:acceptor 1-oxidoreductase (hydroxylating), EC 1.3.99.16
   H2O + isoquinoline + an oxidized electron acceptor <-> AH2 + isoquinolin-1(2H)-one  (intracellular)
   Genes: MetaCyc_GJU2_1509_MONOMER

457. MNXR62003_i, EC 1.1.99.13
   AH2 + 3'-ketolactose <-> an oxidized electron acceptor + alpha-lactose  (intracellular)

458. MNXR62005_i, EC 2.7.1.69
   3'-phospho-L-histidine + alpha-lactose <-> lactose 6-phosphate + a [protein]-L-histidine  (intracellular)
   Genes: MetaCyc_GJU2_884_MONOMER

459. MNXR61950_i, EC 2.7.1.69
   H2O + a [protein]-L-histidine + D-fructofuranose 1-phosphate(2-) <-> keto-D-fructose + 3'-phospho-L-histidine  (intracellular)
   Genes: MetaCyc_GJU2_884_MONOMER

460. MNXR37417_i, EC 2.7.1.4
   H(+) + ADP + beta-D-fructofuranose 6-phosphate(2-) <-> keto-D-fructose + ATP  (intracellular)
   Genes: MetaCyc_GJU2_1363_MONOMER

461. MNXR61610_i, EC 2.7.1.69
   sucrose + 3'-phospho-L-histidine <-> a [protein]-L-histidine + sugar phosphate  (intracellular)
   Genes: MetaCyc_GJU2_884_MONOMER

462. MNXR61613_i, EC 2.7.3.9
   pyruvate + 3'-phospho-L-histidine <-> a [protein]-L-histidine + phosphoenolpyruvate  (intracellular)
   Genes: MetaCyc_GJU2_552_MONOMER

463. MNXR19579_i, EC 2.7.13.3
   H(+) + a protein N-phospho-L-histidine + ADP <-> ATP + a [protein]-L-histidine  (intracellular)
   Genes: MetaCyc_GJU2_2280_MONOMER or MetaCyc_GJU2_3260_MONOMER or MetaCyc_GJU2_443_MONOMER or MetaCyc_GJU2_489_MONOMER or MetaCyc_GJU2_568_MONOMER or MetaCyc_GJU2_586_MONOMER or MetaCyc_GJU2_879_MONOMER or MetaCyc_GJU2_1184_MONOMER or MetaCyc_GJU2_1347_MONOMER or MetaCyc_GJU2_1425_MONOMER or MetaCyc_GJU2_1654_MONOMER or MetaCyc_GJU2_2344_MONOMER or MetaCyc_GJU2_2368_MONOMER or MetaCyc_GJU2_2811_MONOMER or MetaCyc_GJU2_2952_MONOMER or MetaCyc_GJU2_3462_MONOMER

464. MNXR61828_i, EC 2.5.1.57
   H2O + phosphoenolpyruvate + an N-acyl-D-mannosamine 6-phosphate <-> N-acylneuraminate 9-phosphate + phosphate  (intracellular)
   Genes: MetaCyc_GJU2_2389_MONOMER

465. MNXR56999_i, EC 2.1.1.34
   H(+) + a 2'-O-methylguanosine18 in tRNA + S-adenosyl-L-homocysteine <-> S-adenosyl-L-methionine + a guanosine18 in tRNA  (intracellular)
   Genes: MetaCyc_GJU2_215_MONOMER

466. MNXR6043_i, EC 2.1.1.107
   S-adenosyl-L-homocysteine + precorrin-2(7-) <-> S-adenosyl-L-methionine + precorrin-1(8-)  (intracellular)
   Genes: MetaCyc_GJU2_205_MONOMER

467. S-adenosyl-L-methionine:uroporphyrinogen-III C-methyltransferase, EC 2.1.1.107
   H(+) + S-adenosyl-L-homocysteine + precorrin-1(8-) <-> S-adenosyl-L-methionine + uroporphyrinogen III(8-)  (intracellular)
   Genes: MetaCyc_GJU2_205_MONOMER

468. MNXR5286_i, EC 2.1.1.107
   H(+) + 2 S-adenosyl-L-homocysteine + precorrin-2(7-) <-> 2 S-adenosyl-L-methionine + uroporphyrinogen III(8-)  (intracellular)
   Genes: MetaCyc_GJU2_205_MONOMER

469. MNXR61903_i, EC 2.1.1.80
   S-adenosyl-L-methionine + peptidyl-glutamate <-> a protein-L-glutamate--O5-methyl-ester + S-adenosyl-L-homocysteine  (intracellular)
   Genes: MetaCyc_GJU2_517_MONOMER or MetaCyc_GJU2_1658_MONOMER or MetaCyc_GJU2_1842_MONOMER or MetaCyc_GJU2_2420_MONOMER

470. MNXR62022_i, EC 3.1.1.61
   methanol + peptidyl-glutamate <-> a protein-L-glutamate--O5-methyl-ester + H2O  (intracellular)
   Genes: MetaCyc_GJU2_1660_MONOMER or MetaCyc_GJU2_2343_MONOMER

471. MNXR24845_i, EC 2.1.1.33
   S-adenosyl-L-homocysteine + N7-methylguanine46 in tRNA <-> guanine46 in tRNA + S-adenosyl-L-methionine  (intracellular)
   Genes: MetaCyc_GJU2_3195_MONOMER

472. MNXR57388_i, EC 2.1.1.173
   H(+) + N2-methylguanine2445 in 23S rRNA + S-adenosyl-L-homocysteine <-> guanine2445 in 23S rRNA + S-adenosyl-L-methionine  (intracellular)
   Genes: MetaCyc_GJU2_1879_MONOMER

473. MNXR19361_i, EC 2.1.1.77
   H(+) + S-adenosyl-L-homocysteine + a protein L-β-isoaspartate α-methyl ester <-> S-adenosyl-L-methionine + a [protein]-L-β-isoaspartate  (intracellular)
   Genes: MetaCyc_GJU2_1296_MONOMER or MetaCyc_GJU2_2919_MONOMER

474. MNXR62488_i, EC 2.1.1.163
   H(+) + menaquinol-7 + S-adenosyl-L-homocysteine <-> S-adenosyl-L-methionine + demethylmenaquinol-7  (intracellular)

475. MNXR63708_i, EC 2.5.1.74
   H(+) + all-trans-Heptaprenyl diphosphate + 1,4-dihydroxy-2-naphthoate <-> diphosphate(3-) + CO(2) + demethylmenaquinol-7  (intracellular)
   Genes: MetaCyc_GJU2_611_MONOMER

476. MNXR63734_i, EC 2.5.1.74
   H(+) + diphosphate(3-) + CO(2) + demethylmenaquinol-12 <-> H(+) + dodecaprenyl diphosphate + 1,4-dihydroxy-2-naphthoate  (intracellular)
   Genes: MetaCyc_GJU2_611_MONOMER

477. MNXR63733_i, EC 2.5.1.74
   H(+) + diphosphate(3-) + CO(2) + demethylmenaquinol-11 <-> H(+) + all-trans-undecaprenyl diphosphate(3-) + 1,4-dihydroxy-2-naphthoate  (intracellular)
   Genes: MetaCyc_GJU2_611_MONOMER

478. MNXR63736_i, EC 2.5.1.74
   H(+) + 1,4-dihydroxy-2-naphthoate + ditrans,polycis-tridecaprenyl diphosphate <-> H(+) + diphosphate(3-) + CO(2) + demethylmenaquinol-13  (intracellular)
   Genes: MetaCyc_GJU2_611_MONOMER

479. MNXR62272_i, EC 2.5.1.74
   H(+) + an all-trans-polyisoprenyl diphosphate + 1,4-dihydroxy-2-naphthoate <-> diphosphate(3-) + CO(2) + a demethylmenaquinol  (intracellular)
   Genes: MetaCyc_GJU2_611_MONOMER

480. MNXR63732_i, EC 2.5.1.74
   H(+) + diphosphate(3-) + CO(2) + demethylmenaquinol-10 <-> H(+) + all-trans-decaprenyl diphosphate + 1,4-dihydroxy-2-naphthoate  (intracellular)

481. MNXR63714_i, EC 2.5.1.74
   H(+) + all-trans-Hexaprenyl diphosphate + 1,4-dihydroxy-2-naphthoate <-> diphosphate(3-) + CO(2) + demethylmenaquinol-6  (intracellular)

482. (S)-3-methyl-2-oxopentanoate:NAD+ 2-oxidoreductase (CoA-methylbutanoylating), EC 1.2.1.-, 1.2.1.25
   CoA + (S)-3-methyl-2-oxovalerate + NAD(+) <-> NADH(2-) + CO(2) + 2-methylbutanoyl-CoA  (intracellular)
   Genes: MetaCyc_GJU2_1900_MONOMER

483. MNXR37192_i, EC 2.3.1.168
   2-methylbutanoyl-CoA + an [apo BCAA dehydrogenase E2 protein] N6-dihydrolipoyl-L-lysine <-> [lipoamide acyltransferase] N6-S-[2-methylbutanoyl]dihydrolipoyl-L-lysine + CoA  (intracellular)
   Genes: MetaCyc_GJU2_1899_MONOMER

484. MNXR20554_i, EC 1.2.4.4
   (S)-3-methyl-2-oxovalerate + an [apo BCAA dehydrogenase E2 protein] N6-lipoyl-L-lysine <-> [lipoamide acyltransferase] N6-S-[2-methylbutanoyl]dihydrolipoyl-L-lysine + CO(2)  (intracellular)
   Genes: MetaCyc_GJU2_1900_MONOMER or MetaCyc_GJU2_1901_MONOMER

485. MNXR62640_i, EC 2.5.1.3
   2 H(+) + 2-Methyl-4-amino-5-hydroxymethylpyrimidine diphosphate + 2-(2-carboxy-4-methylthiazol-5-yl)ethyl phosphate <-> diphosphate(3-) + CO(2) + thiamine(1+) monophosphate(2-)  (intracellular)

486. MNXR20389_i, EC 1.4.4.2
   glycine + a [glycine-cleavage complex H protein] N6-lipoyl-L-lysine <-> a [glycine-cleavage complex H protein] N6-aminomethyldihydrolipoyl-L-lysine + CO(2)  (intracellular)
   Genes: MetaCyc_GJU2_2646_MONOMER

487. MNXR20390_i, EC 2.1.2.10
   a [glycine-cleavage complex H protein] N6-aminomethyldihydrolipoyl-L-lysine + (6S)-5,6,7,8-tetrahydrofolate <-> a [glycine-cleavage complex H protein] N6-dihydrolipoyl-L-lysine + NH4(+) + (6R)-5,10-methylenetetrahydrofolate  (intracellular)
   Genes: MetaCyc_GJU2_1076_MONOMER or MetaCyc_GJU2_2648_MONOMER

488. MNXR23378_i, EC 1.8.1.4
   H(+) + NADH(2-) + a [glycine-cleavage complex H protein] N6-lipoyl-L-lysine <-> a [glycine-cleavage complex H protein] N6-dihydrolipoyl-L-lysine + NAD(+)  (intracellular)

489. MNXR61443_i, EC 1.1.1.178
   H(+) + NADH(2-) + 2-methylacetoacetyl-CoA(4-) <-> 2-methyl-3-hydroxybutyryl-CoA + NAD(+)  (intracellular)
   Genes: MetaCyc_GJU2_2074_MONOMER

490. MNXR64201_i, EC 4.2.1.17
   H2O + 2-methylbut-2-enoyl-CoA <-> 2-methyl-3-hydroxybutyryl-CoA  (intracellular)
   Genes: MetaCyc_GJU2_104_MONOMER or MetaCyc_GJU2_569_MONOMER or MetaCyc_GJU2_1909_MONOMER or MetaCyc_GJU2_1997_MONOMER or MetaCyc_GJU2_2178_MONOMER

491. Dihydrolipoamide:NAD+ oxidoreductase, EC 1.8.1.4
   H(+) + NADH(2-) + lipoamide <-> (R)-dihydrolipoamide + NAD(+)  (intracellular)
   Genes: MetaCyc_GJU2_2671_MONOMER

492. MNXR61473_i, EC 1.8.1.4
   H(+) + NADH(2-) + a [lipoyl-carrier protein] N6-lipoyl-L-lysine <-> a [lipoyl-carrier protein] N6-dihydrolipoyl-L-lysine + NAD(+)  (intracellular)
   Genes: MetaCyc_GJU2_2671_MONOMER

493. MNXR22918_i, EC 1.8.1.4
   H(+) + NADH(2-) + an [apo BCAA dehydrogenase E2 protein] N6-lipoyl-L-lysine <-> an [apo BCAA dehydrogenase E2 protein] N6-dihydrolipoyl-L-lysine + NAD(+)  (intracellular)

494. MNXR61993_i, EC 2.3.1.168
   a [apo BCAA dehydrogenase E2 protein] N6-S-[3-methylbutanoyl]dihydrolipoyl-L-lysine + CoA <-> an [apo BCAA dehydrogenase E2 protein] N6-dihydrolipoyl-L-lysine + isovaleryl-CoA  (intracellular)
   Genes: MetaCyc_GJU2_1899_MONOMER

495. MNXR19382_i, EC 2.3.1.168
   isobutyryl-CoA + an [apo BCAA dehydrogenase E2 protein] N6-dihydrolipoyl-L-lysine <-> an [apo BCAA dehydrogenase E2 protein] N6-S-[2-methylpropanoyl]dihydrolipoyl-L-lysine + CoA  (intracellular)
   Genes: MetaCyc_GJU2_1899_MONOMER

496. MNXR61463_i, EC 1.2.4.4
   H(+) + 3-methyl-2-oxobutanoate + an [apo BCAA dehydrogenase E2 protein] N6-lipoyl-L-lysine <-> an [apo BCAA dehydrogenase E2 protein] N6-S-[2-methylpropanoyl]dihydrolipoyl-L-lysine + CO(2)  (intracellular)
   Genes: MetaCyc_GJU2_1900_MONOMER or MetaCyc_GJU2_1901_MONOMER

497. MNXR11510_i, EC 6.3.4.6
   2 H(+) + urea-1-carboxylate + ADP + phosphate <-> urea + CO(2) + H2O + ATP  (intracellular)

498. MNXR61998_i, EC 1.2.4.4
   H(+) + 4-methyl-2-oxopentanoate + an [apo BCAA dehydrogenase E2 protein] N6-lipoyl-L-lysine <-> a [apo BCAA dehydrogenase E2 protein] N6-S-[3-methylbutanoyl]dihydrolipoyl-L-lysine + CO(2)  (intracellular)
   Genes: MetaCyc_GJU2_1900_MONOMER or MetaCyc_GJU2_1901_MONOMER

499. MNXR64061_i, EC 6.4.1.3
   H(+) + 2-carboxyl-cerotoyl-CoA <-> hexacosanoyl-CoA + CO(2)  (intracellular)
   Genes: MetaCyc_GJU2_1408_MONOMER or MetaCyc_GJU2_1698_MONOMER

500. R03758, EC 1.1.1.103
   2 H(+) + L-2-amino-3-oxobutanoate <-> ammonioacetone + CO(2)  (intracellular)

501. MNXR62231_i
   2-Hydroxymuconate semialdehyde + CO(2) <-> H(+) + H(+) + 2-hydroxy-5-carboxymuconate-6-semialdehyde  (intracellular)

502. MNXR21085_i
   H(+) + 2-hydroxy-5-carboxymuconate-6-semialdehyde <-> 3,4-dihydroxybenzoate + dioxygen  (intracellular)

503. RXN-13991
   a 7,8-dihydroxy-long-chain acyl-[acp]: + dioxygen + a reduced flavodoxin <-> 7-oxoheptanoyl-[acyl-carrier-protein]: + an n-alkanal + 2 H2O + an oxidized flavodoxin  (intracellular)

504. RXN-13834
   acyl-[acyl-carrier protein] + 2 a reduced flavodoxin + 3 dioxygen <-> a pimelyl-[acp] + an n-alkanal + 2 an oxidized flavodoxin + 3 H2O + H(+)  (intracellular)

505. RXN-13836
   a 7-hydroxy-long-chain acyl-[acp]: + a reduced flavodoxin + dioxygen <-> a 7,8-dihydroxy-long-chain acyl-[acp]: + an oxidized flavodoxin + H2O  (intracellular)

506. RXN-13835
   acyl-[acyl-carrier protein] + a reduced flavodoxin + dioxygen <-> a 7-hydroxy-long-chain acyl-[acp]: + an oxidized flavodoxin + H2O  (intracellular)

507. MNXR24365_i
   H2O + dATP + an oxidized flavodoxin <-> ATP + a reduced flavodoxin  (intracellular)

508. MNXR37809_i, EC 1.13.11.11, 1.13.11.52
   2 H(+) + dioxygen + L-tryptophan zwitterion <-> N-formylkynurenine  (intracellular)

509. MNXR37029_i, EC 3.5.1.9
   H2O + N-formylkynurenine <-> 3 H(+) + L-kynurenine zwitterion + formate  (intracellular)

510. Formyl-L-methionyl peptide amidohydrolase, EC 3.5.1.88
   H2O + formyl-L-methionyl peptide <-> H(+) + formate + methionyl peptide  (intracellular)
   Genes: MetaCyc_GJU2_21_MONOMER

511. GTP 7,8-8,9-dihydrolase, EC 3.5.4.16
   H2O + GTP <-> H(+) + formate + 7,8-dihydroneopterin 3'-triphosphate(4-)  (intracellular)
   Genes: MetaCyc_GJU2_3072_MONOMER

512. glycinamide ribonucleotide transformylase, EC 2.1.2.-
   H(+) + N(2)-formyl-N(1)-(5-phospho-D-ribosyl)glycinamide(2-) + ADP + phosphate <-> ATP + formate + N(1)-(5-phospho-D-ribosyl)glycinamide(1-)  (intracellular)
   Genes: MetaCyc_GJU2_1963_MONOMER

513. RCH2NH2:oxygen oxidoreductase(deaminating)(flavin-containing), EC 1.4.3.10, 1.4.3.12, 1.4.3.21, 1.4.3.22, 1.4.3.4, 1.4.3.5, 1.4.3.8
   H2O + dioxygen + an alkylamine <-> H(+) + NH4(+) + hydrogen peroxide + aldehyde  (intracellular)
   Genes: MetaCyc_GJU2_252_MONOMER

514. MNXR24226_i
   H(+) + NH4(+) <-> NH4(+)  (intracellular)

515. MNXR62931_i, EC 1.4.3.19
   H(+) + 2-iminoacetate + H2O <-> NH4(+) + glyoxylate  (intracellular)

516. MNXR3074_i, EC 4.1.3.1
   D-threo-isocitrate(3-) <-> succinate(2-) + glyoxylate  (intracellular)
   Genes: MetaCyc_GJU2_993_MONOMER

517. MNXR52112_i, EC 1.3.5.4
   succinate(2-) + a menaquinone <-> a menaquinol + fumarate(2-)  (intracellular)
   Genes: MetaCyc_GJU2_2031_MONOMER

518. MNXR52452_i, EC 1.1.5.4
   a menaquinol + oxaloacetate <-> a menaquinone + (S)-malate  (intracellular)

519. MNXR63934_i, EC 1.3.5.3
   protoporphyrinogen(2-) + 3 a menaquinone <-> 3 a menaquinol + Protoporphyrin  (intracellular)

520. MNXR22505_i, EC 4.3.2.1
   L-canavanine + fumarate(2-) <-> canavaninosuccinate  (intracellular)
   Genes: MetaCyc_GJU2_479_MONOMER

521. MNXR20784_i, EC 6.3.4.5
   H(+) + canavaninosuccinate + diphosphate(3-) + AMP <-> O-ureidohomoserine + ATP + L-aspartate(1-)  (intracellular)
   Genes: MetaCyc_GJU2_480_MONOMER

522. MNXR62985_i, EC 6.3.2.29
   ATP + L-aspartate(1-) + cyanophycin primer <-> ADP + phosphate + cyanophycin primer-L-aspartate  (intracellular)
   Genes: MetaCyc_GJU2_3034_MONOMER

523. MNXR62986_i, EC 6.3.2.30
   ATP + L-argininium(1+) + cyanophycin primer-L-aspartate <-> ADP + cyanophycin macromolecule + phosphate  (intracellular)
   Genes: MetaCyc_GJU2_3034_MONOMER

524. MNXR61758_i, EC 3.4.15.6
   H2O + cyanophycin macromolecule <-> beta-L-aspartyl-L-arginine  (intracellular)
   Genes: MetaCyc_GJU2_3035_MONOMER

525. MNXR61844_i, EC 6.3.2.30
   ADP + cyanophycin macromolecule + phosphate <-> [cyanophycin]-L-aspartate + ATP + L-argininium(1+)  (intracellular)
   Genes: MetaCyc_GJU2_3034_MONOMER

526. MNXR61843_i, EC 6.3.2.29
   ATP + L-aspartate(1-) + cyanophycin macromolecule <-> [cyanophycin]-L-aspartate + ADP + phosphate  (intracellular)
   Genes: MetaCyc_GJU2_3034_MONOMER

527. MNXR61879_i, EC 2.3.1.109
   H(+) + CoA + N(2)-(3-carboxylatopropionyl)-L-arginine(1-) <-> L-argininium(1+) + succinyl-CoA  (intracellular)
   Genes: MetaCyc_GJU2_454_MONOMER

528. MNXR63343_i, EC 2.3.1.109
   H(+) + N(2)-succinyl-L-ornithinate(1-) + CoA <-> L-ornithinium(1+) + succinyl-CoA  (intracellular)
   Genes: MetaCyc_GJU2_454_MONOMER

529. MNXR64196_i, EC 2.3.1.117
   H2O + (S)-2,3,4,5-tetrahydrodipicolinate(2-) + succinyl-CoA <-> CoA + L-2-succinylamino-6-oxoheptanedioate(3-)  (intracellular)
   Genes: MetaCyc_GJU2_2463_MONOMER

530. MNXR61980_i, EC 2.3.1.46
   CoA + O-succinyl-L-homoserinate(1-) <-> L-homoserine zwitterion + succinyl-CoA  (intracellular)
   Genes: MetaCyc_GJU2_2338_MONOMER

531. MNXR61836_i, EC 2.3.1.37
   H(+) + glycine + succinyl-CoA <-> CoA + CO(2) + 5-aminolevulinate  (intracellular)
   Genes: MetaCyc_GJU2_63_MONOMER

532. MNXR20414_i, EC 1.3.8.6
   CO(2) + crotonoyl-CoA(4-) + a reduced electron-transfer flavoprotein <-> an oxidized electron-transfer flavoprotein + glutaryl-CoA(5-)  (intracellular)
   Genes: MetaCyc_GJU2_123_MONOMER

533. MNXR20413_i, EC 1.3.8.-
   an oxidized electron-transfer flavoprotein + glutaryl-CoA(5-) <-> a reduced electron-transfer flavoprotein + trans-glutaconyl-CoA  (intracellular)
   Genes: MetaCyc_GJU2_123_MONOMER

534. MNXR24757_i, EC 1.5.8.3
   H2O + an oxidized electron-transfer flavoprotein + sarcosine <-> a reduced electron-transfer flavoprotein + glycine + formaldehyde  (intracellular)

535. methanol:hydrogen-peroxide oxidoreductase, EC 1.11.1.21, 1.11.1.6, 1.11.1.7
   2 H2O + formaldehyde <-> methanol + hydrogen peroxide  (intracellular)
   Genes: GNIT_0605 or GNIT_3085 or GNIT_3243

536. MNXR62209_i, EC 3.1.1.1
   H2O + methyl (-)-jasmonate <-> H(+) + methanol + jasmonate  (intracellular)
   Genes: MetaCyc_GJU2_209_MONOMER or MetaCyc_GJU2_2710_MONOMER or MetaCyc_GJU2_106_MONOMER

537. MNXR24752_i, EC 3.1.1.1
   H(+) + methanol + salicylate <-> methyl salicylate + H2O  (intracellular)
   Genes: MetaCyc_GJU2_209_MONOMER or MetaCyc_GJU2_2710_MONOMER or MetaCyc_GJU2_106_MONOMER

538. MNXR21002_i, EC 3.1.1.1
   H(+) + methanol + indole-3-acetate <-> methyl indole-3-acetate + H2O  (intracellular)
   Genes: MetaCyc_GJU2_209_MONOMER or MetaCyc_GJU2_2710_MONOMER or MetaCyc_GJU2_106_MONOMER

539. R09093
   (6R)-5,10-methylenetetrahydrofolate + H2O <-> formaldehyde + (6S)-5,6,7,8-tetrahydrofolate  (intracellular)

540. MNXR62026_i, EC 2.1.2.9
   (6S)-5,6,7,8-tetrahydrofolate + N-formylmethionyl-tRNA(fMet) <-> 10-formyltetrahydrofolate(2-) + L-methionyl-tRNA(fMet)  (intracellular)
   Genes: MetaCyc_GJU2_801_MONOMER or MetaCyc_GJU2_20_MONOMER

541. RXN-13907
   L-phenylalanine + 10-formyltetrahydrofolate(2-) + dioxygen <-> L-tyrosine zwitterion + 10-formyltetrahydrofolate-4a-carbinolamine: C20H21N7O8  (intracellular)
   Genes: MetaCyc_GJU2_2313_MONOMER

542. L-phenylalanine,tetrahydrobiopterin:oxygen oxidoreductase(4-hydroxylating), EC 1.14.16.1
   5,6,7,8-tetrahydrobiopterin + dioxygen + L-phenylalanine <-> 4a-hydroxytetrahydrobiopterin + L-tyrosine zwitterion  (intracellular)
   Genes: MetaCyc_GJU2_2313_MONOMER

543. MNXR37718_i, EC 4.2.1.96
   4a-hydroxytetrahydrobiopterin <-> H2O + 7,8-dihydrobiopterin  (intracellular)
   Genes: MetaCyc_GJU2_1577_MONOMER

544. MNXR37719_i, EC 1.5.1.-
   5,6,7,8-tetrahydrobiopterin + NAD(+) <-> H(+) + NADH(2-) + 7,8-dihydrobiopterin  (intracellular)

545. MNXR22917_i, EC 1.8.1.4
   H(+) + NADH(2-) + a [2-oxoglutarate dehydrogenase E2 protein] N6-lipoyl-L-lysine <-> a [2-oxoglutarate dehydrogenase E2 protein] N6-dihydrolipoyl-L-lysine + NAD(+)  (intracellular)